1,2,4-trichlorobenzene degradation in Stanieria cyanosphaera
Subsystem of Stanieria-Cyanosphaera (paromita98/RECONSTRUCTION-OF-GENOME-SCALE-METABOLIC-MODEL), a genome-scale metabolic model of Stanieria cyanosphaera. It holds 4 reactions.

reaction | equation | compartment | EC | gene rule | PMID
rxn04646 | H+ + O2 + NADH + Trichlorobenzene A → NAD + 3,4,6-Trichloro-cis-1,2-dihydroxycyclohexa-3,5-diene | cytosol | 1.14.12.26 | - | -
rxn04671 | H+ + O2 + NADH + Chlorobenzene → NAD + 3-Chloro-cis-1,2-dihydroxycyclohexa-3,5-diene | cytosol | 1.14.12.26 | - | -
RXN-9853 | H+ + O2 + NADH + 1,3-Dichlorobenzene → NAD + (1R,2S)-3,5-dichlorocyclohexa-3,5-diene-1,2-diol | cytosol | 1.14.12.26 | - | -
RXN-9878 | H+ + O2 + NADH + o-Dichlorobenzene → NAD + (1R,2S)-3,4-dichlorocyclohexa-3,5-diene-1,2-diol | cytosol | 1.14.12.26 | - | -